One subsystem of ecModel_batch (SysBioChalmers/EnzymeConstrained_humanModels), a genome-scale metabolic model of Homo sapiens: 3148 reactions and 340 genes (part 13 of 14).

reaction | equation | compartment | EC | gene rule | PMID
Transport of 1-NoNADecanoylglycerophosphocholine, Sn1-Lpc (19:0) (No4) | 2.1786e-06 prot_O60312 [extracellular] + pmet_PCHOLN19_HSABCt [cytosol] → ADP [cytosol] + H+ [cytosol] + Pi [cytosol] + 1-Nonadecanoylglycerophosphocholine, Sn1-Lpc (19:0) [extracellular] | several | - | ATP10A | -
Transport of 1-Eicosenoylglycerophosphocholine (Delta 11) , Sn1-Lpc (20:1), Vescicular | 1-Eicosenoylglycerophosphocholine (Delta 11) ,Sn1-Lpc (20:1) [extracellular] → 1-Eicosenoylglycerophosphocholine (Delta 11) ,Sn1-Lpc (20:1) [cytosol] | several | 3.6.3.44, 3.6.3.1 | - | -
Transport of 1-Eicosenoylglycerophosphocholine (Delta 11) , Sn1-Lpc (20:1) (arm) | ATP + H2O + 1-Eicosenoylglycerophosphocholine (Delta 11) ,Sn1-Lpc (20:1) → pmet_PCHOLN201_HSABCt | cytosol | - | ATP8B1 or ATP8B2 or ABCA1 or ATP10A | -
Transport of 1-Eicosenoylglycerophosphocholine (Delta 11) , Sn1-Lpc (20:1) (No1) | 2.1786e-06 prot_O43520 [extracellular] + pmet_PCHOLN201_HSABCt [cytosol] → ADP [cytosol] + H+ [cytosol] + Pi [cytosol] + 1-Eicosenoylglycerophosphocholine (Delta 11) ,Sn1-Lpc (20:1) [extracellular] | several | - | ATP8B1 | -
Transport of 1-Eicosenoylglycerophosphocholine (Delta 11) , Sn1-Lpc (20:1) (No2) | 2.1786e-06 prot_P98198 [extracellular] + pmet_PCHOLN201_HSABCt [cytosol] → ADP [cytosol] + H+ [cytosol] + Pi [cytosol] + 1-Eicosenoylglycerophosphocholine (Delta 11) ,Sn1-Lpc (20:1) [extracellular] | several | - | ATP8B2 | -
Transport of 1-Eicosenoylglycerophosphocholine (Delta 11) , Sn1-Lpc (20:1) (No3) | 2.1786e-06 prot_O95477 [extracellular] + pmet_PCHOLN201_HSABCt [cytosol] → ADP [cytosol] + H+ [cytosol] + Pi [cytosol] + 1-Eicosenoylglycerophosphocholine (Delta 11) ,Sn1-Lpc (20:1) [extracellular] | several | - | ABCA1 | -
Transport of 1-Eicosenoylglycerophosphocholine (Delta 11) , Sn1-Lpc (20:1) (No4) | 2.1786e-06 prot_O60312 [extracellular] + pmet_PCHOLN201_HSABCt [cytosol] → ADP [cytosol] + H+ [cytosol] + Pi [cytosol] + 1-Eicosenoylglycerophosphocholine (Delta 11) ,Sn1-Lpc (20:1) [extracellular] | several | - | ATP10A | -
Transport of 1-Dihomo-Linolenoylglycerophosphocholine (20:3, Delta 8, 11, 14), Lysopc A C20:3, Vescicular | 1-Dihomo-Linolenoylglycerophosphocholine (20:3, Delta 8, 11, 14), Lysopc A C20:3 [extracellular] → 1-Dihomo-Linolenoylglycerophosphocholine (20:3, Delta 8, 11, 14), Lysopc A C20:3 [cytosol] | several | 3.6.3.44, 3.6.3.1 | - | -
Transport of 1-Dihomo-Linolenoylglycerophosphocholine (20:3, Delta 8, 11, 14), Lysopc A C20:3 (arm) | ATP + H2O + 1-Dihomo-Linolenoylglycerophosphocholine (20:3, Delta 8, 11, 14), Lysopc A C20:3 → pmet_PCHOLN203_HSABCt | cytosol | - | ATP8B1 or ATP8B2 or ABCA1 or ATP10A | -
Transport of 1-Dihomo-Linolenoylglycerophosphocholine (20:3, Delta 8, 11, 14), Lysopc A C20:3 (No1) | 2.1786e-06 prot_O43520 [extracellular] + pmet_PCHOLN203_HSABCt [cytosol] → ADP [cytosol] + H+ [cytosol] + Pi [cytosol] + 1-Dihomo-Linolenoylglycerophosphocholine (20:3, Delta 8, 11, 14), Lysopc A C20:3 [extracellular] | several | - | ATP8B1 | -
Transport of 1-Dihomo-Linolenoylglycerophosphocholine (20:3, Delta 8, 11, 14), Lysopc A C20:3 (No2) | 2.1786e-06 prot_P98198 [extracellular] + pmet_PCHOLN203_HSABCt [cytosol] → ADP [cytosol] + H+ [cytosol] + Pi [cytosol] + 1-Dihomo-Linolenoylglycerophosphocholine (20:3, Delta 8, 11, 14), Lysopc A C20:3 [extracellular] | several | - | ATP8B2 | -
Transport of 1-Dihomo-Linolenoylglycerophosphocholine (20:3, Delta 8, 11, 14), Lysopc A C20:3 (No3) | 2.1786e-06 prot_O95477 [extracellular] + pmet_PCHOLN203_HSABCt [cytosol] → ADP [cytosol] + H+ [cytosol] + Pi [cytosol] + 1-Dihomo-Linolenoylglycerophosphocholine (20:3, Delta 8, 11, 14), Lysopc A C20:3 [extracellular] | several | - | ABCA1 | -
Transport of 1-Dihomo-Linolenoylglycerophosphocholine (20:3, Delta 8, 11, 14), Lysopc A C20:3 (No4) | 2.1786e-06 prot_O60312 [extracellular] + pmet_PCHOLN203_HSABCt [cytosol] → ADP [cytosol] + H+ [cytosol] + Pi [cytosol] + 1-Dihomo-Linolenoylglycerophosphocholine (20:3, Delta 8, 11, 14), Lysopc A C20:3 [extracellular] | several | - | ATP10A | -
Transport of 1-Eicosatetraenoylglycerophosphocholine (Delta 8, 11, 14, 17), Sn1-Lpc (20:4), Vescicular | 1-Eicosatetraenoylglycerophosphocholine (Delta 8, 11, 14, 17), Sn1-Lpc (20:4) [extracellular] → 1-Eicosatetraenoylglycerophosphocholine (Delta 8, 11, 14, 17), Sn1-Lpc (20:4) [cytosol] | several | 3.6.3.44, 3.6.3.1 | - | -
Transport of 1-Eicosatetraenoylglycerophosphocholine (Delta 8, 11, 14, 17), Sn1-Lpc (20:4) (arm) | ATP + H2O + 1-Eicosatetraenoylglycerophosphocholine (Delta 8, 11, 14, 17), Sn1-Lpc (20:4) → pmet_PCHOLN204_HSABCt | cytosol | - | ATP8B1 or ATP8B2 or ABCA1 or ATP10A | -
Transport of 1-Eicosatetraenoylglycerophosphocholine (Delta 8, 11, 14, 17), Sn1-Lpc (20:4) (No1) | 2.1786e-06 prot_O43520 [extracellular] + pmet_PCHOLN204_HSABCt [cytosol] → ADP [cytosol] + H+ [cytosol] + Pi [cytosol] + 1-Eicosatetraenoylglycerophosphocholine (Delta 8, 11, 14, 17), Sn1-Lpc (20:4) [extracellular] | several | - | ATP8B1 | -
Transport of 1-Eicosatetraenoylglycerophosphocholine (Delta 8, 11, 14, 17), Sn1-Lpc (20:4) (No2) | 2.1786e-06 prot_P98198 [extracellular] + pmet_PCHOLN204_HSABCt [cytosol] → ADP [cytosol] + H+ [cytosol] + Pi [cytosol] + 1-Eicosatetraenoylglycerophosphocholine (Delta 8, 11, 14, 17), Sn1-Lpc (20:4) [extracellular] | several | - | ATP8B2 | -
Transport of 1-Eicosatetraenoylglycerophosphocholine (Delta 8, 11, 14, 17), Sn1-Lpc (20:4) (No3) | 2.1786e-06 prot_O95477 [extracellular] + pmet_PCHOLN204_HSABCt [cytosol] → ADP [cytosol] + H+ [cytosol] + Pi [cytosol] + 1-Eicosatetraenoylglycerophosphocholine (Delta 8, 11, 14, 17), Sn1-Lpc (20:4) [extracellular] | several | - | ABCA1 | -
Transport of 1-Eicosatetraenoylglycerophosphocholine (Delta 8, 11, 14, 17), Sn1-Lpc (20:4) (No4) | 2.1786e-06 prot_O60312 [extracellular] + pmet_PCHOLN204_HSABCt [cytosol] → ADP [cytosol] + H+ [cytosol] + Pi [cytosol] + 1-Eicosatetraenoylglycerophosphocholine (Delta 8, 11, 14, 17), Sn1-Lpc (20:4) [extracellular] | several | - | ATP10A | -
Transport of 1-Eicosapentenoylglycerophosphocholine (Delta 5, 8, 11, 14, 17), Sn1-Lpc (20:5), Vescicular | 1-Eicosapentenoylglycerophosphocholine (Delta 5, 8, 11, 14, 17), Sn1-Lpc (20:5) [extracellular] → 1-Eicosapentenoylglycerophosphocholine (Delta 5, 8, 11, 14, 17), Sn1-Lpc (20:5) [cytosol] | several | 3.6.3.44, 3.6.3.1 | - | -
Transport of 1-Eicosapentenoylglycerophosphocholine (Delta 5, 8, 11, 14, 17), Sn1-Lpc (20:5) (arm) | ATP + H2O + 1-Eicosapentenoylglycerophosphocholine (Delta 5, 8, 11, 14, 17), Sn1-Lpc (20:5) → pmet_PCHOLN205_HSABCt | cytosol | - | ATP8B1 or ATP8B2 or ABCA1 or ATP10A | -
Transport of 1-Eicosapentenoylglycerophosphocholine (Delta 5, 8, 11, 14, 17), Sn1-Lpc (20:5) (No1) | 2.1786e-06 prot_O43520 [extracellular] + pmet_PCHOLN205_HSABCt [cytosol] → ADP [cytosol] + H+ [cytosol] + Pi [cytosol] + 1-Eicosapentenoylglycerophosphocholine (Delta 5, 8, 11, 14, 17), Sn1-Lpc (20:5) [extracellular] | several | - | ATP8B1 | -
Transport of 1-Eicosapentenoylglycerophosphocholine (Delta 5, 8, 11, 14, 17), Sn1-Lpc (20:5) (No2) | 2.1786e-06 prot_P98198 [extracellular] + pmet_PCHOLN205_HSABCt [cytosol] → ADP [cytosol] + H+ [cytosol] + Pi [cytosol] + 1-Eicosapentenoylglycerophosphocholine (Delta 5, 8, 11, 14, 17), Sn1-Lpc (20:5) [extracellular] | several | - | ATP8B2 | -
Transport of 1-Eicosapentenoylglycerophosphocholine (Delta 5, 8, 11, 14, 17), Sn1-Lpc (20:5) (No3) | 2.1786e-06 prot_O95477 [extracellular] + pmet_PCHOLN205_HSABCt [cytosol] → ADP [cytosol] + H+ [cytosol] + Pi [cytosol] + 1-Eicosapentenoylglycerophosphocholine (Delta 5, 8, 11, 14, 17), Sn1-Lpc (20:5) [extracellular] | several | - | ABCA1 | -
Transport of 1-Eicosapentenoylglycerophosphocholine (Delta 5, 8, 11, 14, 17), Sn1-Lpc (20:5) (No4) | 2.1786e-06 prot_O60312 [extracellular] + pmet_PCHOLN205_HSABCt [cytosol] → ADP [cytosol] + H+ [cytosol] + Pi [cytosol] + 1-Eicosapentenoylglycerophosphocholine (Delta 5, 8, 11, 14, 17), Sn1-Lpc (20:5) [extracellular] | several | - | ATP10A | -
Transport of 1-Docosatetraenoylglycerophosphocholine (Delta 7, 10, 13, 16), Sn1-Lpc (22:4), Vescicular | 1-Docosatetraenoylglycerophosphocholine (Delta 7, 10, 13, 16), Sn1-Lpc (22:4) [extracellular] → 1-Docosatetraenoylglycerophosphocholine (Delta 7, 10, 13, 16), Sn1-Lpc (22:4) [cytosol] | several | 3.6.3.44, 3.6.3.1 | - | -
Transport of 1-Docosatetraenoylglycerophosphocholine (Delta 7, 10, 13, 16), Sn1-Lpc (22:4) (arm) | ATP + H2O + 1-Docosatetraenoylglycerophosphocholine (Delta 7, 10, 13, 16), Sn1-Lpc (22:4) → pmet_PCHOLN224_HSABCt | cytosol | - | ATP8B1 or ATP8B2 or ABCA1 or ATP10A | -
Transport of 1-Docosatetraenoylglycerophosphocholine (Delta 7, 10, 13, 16), Sn1-Lpc (22:4) (No1) | 2.1786e-06 prot_O43520 [extracellular] + pmet_PCHOLN224_HSABCt [cytosol] → ADP [cytosol] + H+ [cytosol] + Pi [cytosol] + 1-Docosatetraenoylglycerophosphocholine (Delta 7, 10, 13, 16), Sn1-Lpc (22:4) [extracellular] | several | - | ATP8B1 | -
Transport of 1-Docosatetraenoylglycerophosphocholine (Delta 7, 10, 13, 16), Sn1-Lpc (22:4) (No2) | 2.1786e-06 prot_P98198 [extracellular] + pmet_PCHOLN224_HSABCt [cytosol] → ADP [cytosol] + H+ [cytosol] + Pi [cytosol] + 1-Docosatetraenoylglycerophosphocholine (Delta 7, 10, 13, 16), Sn1-Lpc (22:4) [extracellular] | several | - | ATP8B2 | -
Transport of 1-Docosatetraenoylglycerophosphocholine (Delta 7, 10, 13, 16), Sn1-Lpc (22:4) (No3) | 2.1786e-06 prot_O95477 [extracellular] + pmet_PCHOLN224_HSABCt [cytosol] → ADP [cytosol] + H+ [cytosol] + Pi [cytosol] + 1-Docosatetraenoylglycerophosphocholine (Delta 7, 10, 13, 16), Sn1-Lpc (22:4) [extracellular] | several | - | ABCA1 | -
Transport of 1-Docosatetraenoylglycerophosphocholine (Delta 7, 10, 13, 16), Sn1-Lpc (22:4) (No4) | 2.1786e-06 prot_O60312 [extracellular] + pmet_PCHOLN224_HSABCt [cytosol] → ADP [cytosol] + H+ [cytosol] + Pi [cytosol] + 1-Docosatetraenoylglycerophosphocholine (Delta 7, 10, 13, 16), Sn1-Lpc (22:4) [extracellular] | several | - | ATP10A | -
Transport of 1-Docosapentenoylglycerophosphocholine (Delta 7, 10, 13, 16, 19), Sn1-Lpc (22:5)-W3, Vescicular | 1-Docosapentenoylglycerophosphocholine (Delta 7, 10, 13, 16, 19), Sn1-Lpc (22:5)-W3 [extracellular] → 1-Docosapentenoylglycerophosphocholine (Delta 7, 10, 13, 16, 19), Sn1-Lpc (22:5)-W3 [cytosol] | several | 3.6.3.44, 3.6.3.1 | - | -
Transport of 1-Docosapentenoylglycerophosphocholine (Delta 7, 10, 13, 16, 19), Sn1-Lpc (22:5)-W3 (arm) | ATP + H2O + 1-Docosapentenoylglycerophosphocholine (Delta 7, 10, 13, 16, 19), Sn1-Lpc (22:5)-W3 → pmet_PCHOLN225_HSABCt | cytosol | - | ATP8B1 or ATP8B2 or ABCA1 or ATP10A | -
Transport of 1-Docosapentenoylglycerophosphocholine (Delta 7, 10, 13, 16, 19), Sn1-Lpc (22:5)-W3 (No1) | 2.1786e-06 prot_O43520 [extracellular] + pmet_PCHOLN225_HSABCt [cytosol] → ADP [cytosol] + H+ [cytosol] + Pi [cytosol] + 1-Docosapentenoylglycerophosphocholine (Delta 7, 10, 13, 16, 19), Sn1-Lpc (22:5)-W3 [extracellular] | several | - | ATP8B1 | -
Transport of 1-Docosapentenoylglycerophosphocholine (Delta 7, 10, 13, 16, 19), Sn1-Lpc (22:5)-W3 (No2) | 2.1786e-06 prot_P98198 [extracellular] + pmet_PCHOLN225_HSABCt [cytosol] → ADP [cytosol] + H+ [cytosol] + Pi [cytosol] + 1-Docosapentenoylglycerophosphocholine (Delta 7, 10, 13, 16, 19), Sn1-Lpc (22:5)-W3 [extracellular] | several | - | ATP8B2 | -
Transport of 1-Docosapentenoylglycerophosphocholine (Delta 7, 10, 13, 16, 19), Sn1-Lpc (22:5)-W3 (No3) | 2.1786e-06 prot_O95477 [extracellular] + pmet_PCHOLN225_HSABCt [cytosol] → ADP [cytosol] + H+ [cytosol] + Pi [cytosol] + 1-Docosapentenoylglycerophosphocholine (Delta 7, 10, 13, 16, 19), Sn1-Lpc (22:5)-W3 [extracellular] | several | - | ABCA1 | -
Transport of 1-Docosapentenoylglycerophosphocholine (Delta 7, 10, 13, 16, 19), Sn1-Lpc (22:5)-W3 (No4) | 2.1786e-06 prot_O60312 [extracellular] + pmet_PCHOLN225_HSABCt [cytosol] → ADP [cytosol] + H+ [cytosol] + Pi [cytosol] + 1-Docosapentenoylglycerophosphocholine (Delta 7, 10, 13, 16, 19), Sn1-Lpc (22:5)-W3 [extracellular] | several | - | ATP10A | -
Transport of 1-Docosapentenoylglycerophosphocholine (Delta 4, 7, 10, 13, 16), Sn1-Lpc (22:5)-W6, Vescicular | 1-Docosapentenoylglycerophosphocholine (Delta 4, 7, 10, 13, 16), Sn1-Lpc (22:5)-W6 [extracellular] → 1-Docosapentenoylglycerophosphocholine (Delta 4, 7, 10, 13, 16), Sn1-Lpc (22:5)-W6 [cytosol] | several | 3.6.3.44, 3.6.3.1 | - | -
Transport of 1-Docosapentenoylglycerophosphocholine (Delta 4, 7, 10, 13, 16), Sn1-Lpc (22:5)-W6 (arm) | ATP + H2O + 1-Docosapentenoylglycerophosphocholine (Delta 4, 7, 10, 13, 16), Sn1-Lpc (22:5)-W6 → pmet_PCHOLN2254_HSABCt | cytosol | - | ATP8B1 or ATP8B2 or ABCA1 or ATP10A | -
Transport of 1-Docosapentenoylglycerophosphocholine (Delta 4, 7, 10, 13, 16), Sn1-Lpc (22:5)-W6 (No1) | 2.1786e-06 prot_O43520 [extracellular] + pmet_PCHOLN2254_HSABCt [cytosol] → ADP [cytosol] + H+ [cytosol] + Pi [cytosol] + 1-Docosapentenoylglycerophosphocholine (Delta 4, 7, 10, 13, 16), Sn1-Lpc (22:5)-W6 [extracellular] | several | - | ATP8B1 | -
Transport of 1-Docosapentenoylglycerophosphocholine (Delta 4, 7, 10, 13, 16), Sn1-Lpc (22:5)-W6 (No2) | 2.1786e-06 prot_P98198 [extracellular] + pmet_PCHOLN2254_HSABCt [cytosol] → ADP [cytosol] + H+ [cytosol] + Pi [cytosol] + 1-Docosapentenoylglycerophosphocholine (Delta 4, 7, 10, 13, 16), Sn1-Lpc (22:5)-W6 [extracellular] | several | - | ATP8B2 | -
Transport of 1-Docosapentenoylglycerophosphocholine (Delta 4, 7, 10, 13, 16), Sn1-Lpc (22:5)-W6 (No3) | 2.1786e-06 prot_O95477 [extracellular] + pmet_PCHOLN2254_HSABCt [cytosol] → ADP [cytosol] + H+ [cytosol] + Pi [cytosol] + 1-Docosapentenoylglycerophosphocholine (Delta 4, 7, 10, 13, 16), Sn1-Lpc (22:5)-W6 [extracellular] | several | - | ABCA1 | -
Transport of 1-Docosapentenoylglycerophosphocholine (Delta 4, 7, 10, 13, 16), Sn1-Lpc (22:5)-W6 (No4) | 2.1786e-06 prot_O60312 [extracellular] + pmet_PCHOLN2254_HSABCt [cytosol] → ADP [cytosol] + H+ [cytosol] + Pi [cytosol] + 1-Docosapentenoylglycerophosphocholine (Delta 4, 7, 10, 13, 16), Sn1-Lpc (22:5)-W6 [extracellular] | several | - | ATP10A | -
Transport of 1-Docosahexenoylglycerophosphocholine (Delta 4, 7, 10, 13, 16, 19), Sn1-Lpc (22:6), Vescicular | 1-Docosahexenoylglycerophosphocholine (Delta 4, 7, 10, 13, 16, 19), Sn1-Lpc (22:6) [extracellular] → 1-Docosahexenoylglycerophosphocholine (Delta 4, 7, 10, 13, 16, 19), Sn1-Lpc (22:6) [cytosol] | several | 3.6.3.44, 3.6.3.1 | - | -
Transport of 1-Docosahexenoylglycerophosphocholine (Delta 4, 7, 10, 13, 16, 19), Sn1-Lpc (22:6) (arm) | ATP + H2O + 1-Docosahexenoylglycerophosphocholine (Delta 4, 7, 10, 13, 16, 19), Sn1-Lpc (22:6) → pmet_PCHLN225_HSABCt | cytosol | - | ATP8B1 or ATP8B2 or ABCA1 or ATP10A | -
Transport of 1-Docosahexenoylglycerophosphocholine (Delta 4, 7, 10, 13, 16, 19), Sn1-Lpc (22:6) (No1) | 2.1786e-06 prot_O43520 [extracellular] + pmet_PCHLN225_HSABCt [cytosol] → ADP [cytosol] + H+ [cytosol] + Pi [cytosol] + 1-Docosahexenoylglycerophosphocholine (Delta 4, 7, 10, 13, 16, 19), Sn1-Lpc (22:6) [extracellular] | several | - | ATP8B1 | -
Transport of 1-Docosahexenoylglycerophosphocholine (Delta 4, 7, 10, 13, 16, 19), Sn1-Lpc (22:6) (No2) | 2.1786e-06 prot_P98198 [extracellular] + pmet_PCHLN225_HSABCt [cytosol] → ADP [cytosol] + H+ [cytosol] + Pi [cytosol] + 1-Docosahexenoylglycerophosphocholine (Delta 4, 7, 10, 13, 16, 19), Sn1-Lpc (22:6) [extracellular] | several | - | ATP8B2 | -
Transport of 1-Docosahexenoylglycerophosphocholine (Delta 4, 7, 10, 13, 16, 19), Sn1-Lpc (22:6) (No3) | 2.1786e-06 prot_O95477 [extracellular] + pmet_PCHLN225_HSABCt [cytosol] → ADP [cytosol] + H+ [cytosol] + Pi [cytosol] + 1-Docosahexenoylglycerophosphocholine (Delta 4, 7, 10, 13, 16, 19), Sn1-Lpc (22:6) [extracellular] | several | - | ABCA1 | -
Transport of 1-Docosahexenoylglycerophosphocholine (Delta 4, 7, 10, 13, 16, 19), Sn1-Lpc (22:6) (No4) | 2.1786e-06 prot_O60312 [extracellular] + pmet_PCHLN225_HSABCt [cytosol] → ADP [cytosol] + H+ [cytosol] + Pi [cytosol] + 1-Docosahexenoylglycerophosphocholine (Delta 4, 7, 10, 13, 16, 19), Sn1-Lpc (22:6) [extracellular] | several | - | ATP10A | -
Transport of 1-Lignocericylglycerophosphocholine (24:0), Lysopc A C24, Vescicular | 1-Lignocericylglycerophosphocholine (24:0), Lysopc A C24 [extracellular] → 1-Lignocericylglycerophosphocholine (24:0), Lysopc A C24 [cytosol] | several | 3.6.3.44, 3.6.3.1 | - | -
Transport of 1-Lignocericylglycerophosphocholine (24:0), Lysopc A C24 (arm) | ATP + H2O + 1-Lignocericylglycerophosphocholine (24:0), Lysopc A C24 → pmet_PCHOLN264_HSABCt | cytosol | - | ATP8B1 or ATP8B2 or ABCA1 or ATP10A | -
Transport of 1-Lignocericylglycerophosphocholine (24:0), Lysopc A C24 (No1) | 2.1786e-06 prot_O43520 [extracellular] + pmet_PCHOLN264_HSABCt [cytosol] → ADP [cytosol] + H+ [cytosol] + Pi [cytosol] + 1-Lignocericylglycerophosphocholine (24:0), Lysopc A C24 [extracellular] | several | - | ATP8B1 | -
Transport of 1-Lignocericylglycerophosphocholine (24:0), Lysopc A C24 (No2) | 2.1786e-06 prot_P98198 [extracellular] + pmet_PCHOLN264_HSABCt [cytosol] → ADP [cytosol] + H+ [cytosol] + Pi [cytosol] + 1-Lignocericylglycerophosphocholine (24:0), Lysopc A C24 [extracellular] | several | - | ATP8B2 | -
Transport of 1-Lignocericylglycerophosphocholine (24:0), Lysopc A C24 (No3) | 2.1786e-06 prot_O95477 [extracellular] + pmet_PCHOLN264_HSABCt [cytosol] → ADP [cytosol] + H+ [cytosol] + Pi [cytosol] + 1-Lignocericylglycerophosphocholine (24:0), Lysopc A C24 [extracellular] | several | - | ABCA1 | -
Transport of 1-Lignocericylglycerophosphocholine (24:0), Lysopc A C24 (No4) | 2.1786e-06 prot_O60312 [extracellular] + pmet_PCHOLN264_HSABCt [cytosol] → ADP [cytosol] + H+ [cytosol] + Pi [cytosol] + 1-Lignocericylglycerophosphocholine (24:0), Lysopc A C24 [extracellular] | several | - | ATP10A | -
Transport of 1-Oleoylglycerophosphocholine (Delta 9), Vescicular | 1-Oleoylglycerophosphocholine (Delta 9) [extracellular] → 1-Oleoylglycerophosphocholine (Delta 9) [cytosol] | several | 3.6.3.44, 3.6.3.1 | - | -
Transport of 1-Oleoylglycerophosphocholine (Delta 9) (arm) | ATP + H2O + 1-Oleoylglycerophosphocholine (Delta 9) → pmet_PCHOLOLE_HSABCt | cytosol | - | ATP8B1 or ATP8B2 or ABCA1 or ATP10A | -
Transport of 1-Oleoylglycerophosphocholine (Delta 9) (No1) | 2.1786e-06 prot_O43520 [extracellular] + pmet_PCHOLOLE_HSABCt [cytosol] → ADP [cytosol] + H+ [cytosol] + Pi [cytosol] + 1-Oleoylglycerophosphocholine (Delta 9) [extracellular] | several | - | ATP8B1 | -
Transport of 1-Oleoylglycerophosphocholine (Delta 9) (No2) | 2.1786e-06 prot_P98198 [extracellular] + pmet_PCHOLOLE_HSABCt [cytosol] → ADP [cytosol] + H+ [cytosol] + Pi [cytosol] + 1-Oleoylglycerophosphocholine (Delta 9) [extracellular] | several | - | ATP8B2 | -
Transport of 1-Oleoylglycerophosphocholine (Delta 9) (No3) | 2.1786e-06 prot_O95477 [extracellular] + pmet_PCHOLOLE_HSABCt [cytosol] → ADP [cytosol] + H+ [cytosol] + Pi [cytosol] + 1-Oleoylglycerophosphocholine (Delta 9) [extracellular] | several | - | ABCA1 | -
Transport of 1-Oleoylglycerophosphocholine (Delta 9) (No4) | 2.1786e-06 prot_O60312 [extracellular] + pmet_PCHOLOLE_HSABCt [cytosol] → ADP [cytosol] + H+ [cytosol] + Pi [cytosol] + 1-Oleoylglycerophosphocholine (Delta 9) [extracellular] | several | - | ATP10A | -
Transport of 1-Palmitoylglycerophosphocholine, Vescicular | 1-Palmitoylglycerophosphocholine [extracellular] → 1-Palmitoylglycerophosphocholine [cytosol] | several | 3.6.3.44, 3.6.3.1 | - | -
Transport of 1-Palmitoylglycerophosphocholine (arm) | ATP + H2O + 1-Palmitoylglycerophosphocholine → pmet_PEPALM_HSASBCt | cytosol | - | ATP8B1 or ATP8B2 or ABCA1 or ATP10A | -
Transport of 1-Palmitoylglycerophosphocholine (No1) | 2.1786e-06 prot_O43520 [extracellular] + pmet_PEPALM_HSASBCt [cytosol] → ADP [cytosol] + H+ [cytosol] + Pi [cytosol] + 1-Palmitoylglycerophosphocholine [extracellular] | several | - | ATP8B1 | -
Transport of 1-Palmitoylglycerophosphocholine (No2) | 2.1786e-06 prot_P98198 [extracellular] + pmet_PEPALM_HSASBCt [cytosol] → ADP [cytosol] + H+ [cytosol] + Pi [cytosol] + 1-Palmitoylglycerophosphocholine [extracellular] | several | - | ATP8B2 | -
Transport of 1-Palmitoylglycerophosphocholine (No3) | 2.1786e-06 prot_O95477 [extracellular] + pmet_PEPALM_HSASBCt [cytosol] → ADP [cytosol] + H+ [cytosol] + Pi [cytosol] + 1-Palmitoylglycerophosphocholine [extracellular] | several | - | ABCA1 | -
Transport of 1-Palmitoylglycerophosphocholine (No4) | 2.1786e-06 prot_O60312 [extracellular] + pmet_PEPALM_HSASBCt [cytosol] → ADP [cytosol] + H+ [cytosol] + Pi [cytosol] + 1-Palmitoylglycerophosphocholine [extracellular] | several | - | ATP10A | -
Transport of 1-Palmitoleoylglycerophosphocholine (Delta 9), Vescicular | 1-Palmitoleoylglycerophosphocholine (Delta 9) [extracellular] → 1-Palmitoleoylglycerophosphocholine (Delta 9) [cytosol] | several | 3.6.3.44, 3.6.3.1 | - | -
Transport of 1-Palmitoleoylglycerophosphocholine (Delta 9) (arm) | ATP + H2O + 1-Palmitoleoylglycerophosphocholine (Delta 9) → pmet_PCHOLPALME-HSABCt | cytosol | - | ATP8B1 or ATP8B2 or ABCA1 or ATP10A | -
Transport of 1-Palmitoleoylglycerophosphocholine (Delta 9) (No1) | 2.1786e-06 prot_O43520 [extracellular] + pmet_PCHOLPALME-HSABCt [cytosol] → ADP [cytosol] + H+ [cytosol] + Pi [cytosol] + 1-Palmitoleoylglycerophosphocholine (Delta 9) [extracellular] | several | - | ATP8B1 | -
Transport of 1-Palmitoleoylglycerophosphocholine (Delta 9) (No2) | 2.1786e-06 prot_P98198 [extracellular] + pmet_PCHOLPALME-HSABCt [cytosol] → ADP [cytosol] + H+ [cytosol] + Pi [cytosol] + 1-Palmitoleoylglycerophosphocholine (Delta 9) [extracellular] | several | - | ATP8B2 | -
Transport of 1-Palmitoleoylglycerophosphocholine (Delta 9) (No3) | 2.1786e-06 prot_O95477 [extracellular] + pmet_PCHOLPALME-HSABCt [cytosol] → ADP [cytosol] + H+ [cytosol] + Pi [cytosol] + 1-Palmitoleoylglycerophosphocholine (Delta 9) [extracellular] | several | - | ABCA1 | -
Transport of 1-Palmitoleoylglycerophosphocholine (Delta 9) (No4) | 2.1786e-06 prot_O60312 [extracellular] + pmet_PCHOLPALME-HSABCt [cytosol] → ADP [cytosol] + H+ [cytosol] + Pi [cytosol] + 1-Palmitoleoylglycerophosphocholine (Delta 9) [extracellular] | several | - | ATP10A | -
Transport of 1-Stearoylglycerophosphocholine, Vescicular | 1-Stearoylglycerophosphocholine [extracellular] → 1-Stearoylglycerophosphocholine [cytosol] | several | 3.6.3.44, 3.6.3.1 | - | -
Transport of 1-Stearoylglycerophosphocholine (arm) | ATP + H2O + 1-Stearoylglycerophosphocholine → pmet_PCHOLSTE_HSABCt | cytosol | - | ATP8B1 or ATP8B2 or ABCA1 or ATP10A | -
Transport of 1-Stearoylglycerophosphocholine (No1) | 2.1786e-06 prot_O43520 [extracellular] + pmet_PCHOLSTE_HSABCt [cytosol] → ADP [cytosol] + H+ [cytosol] + Pi [cytosol] + 1-Stearoylglycerophosphocholine [extracellular] | several | - | ATP8B1 | -
Transport of 1-Stearoylglycerophosphocholine (No2) | 2.1786e-06 prot_P98198 [extracellular] + pmet_PCHOLSTE_HSABCt [cytosol] → ADP [cytosol] + H+ [cytosol] + Pi [cytosol] + 1-Stearoylglycerophosphocholine [extracellular] | several | - | ATP8B2 | -
Transport of 1-Stearoylglycerophosphocholine (No3) | 2.1786e-06 prot_O95477 [extracellular] + pmet_PCHOLSTE_HSABCt [cytosol] → ADP [cytosol] + H+ [cytosol] + Pi [cytosol] + 1-Stearoylglycerophosphocholine [extracellular] | several | - | ABCA1 | -
Transport of 1-Stearoylglycerophosphocholine (No4) | 2.1786e-06 prot_O60312 [extracellular] + pmet_PCHOLSTE_HSABCt [cytosol] → ADP [cytosol] + H+ [cytosol] + Pi [cytosol] + 1-Stearoylglycerophosphocholine [extracellular] | several | - | ATP10A | -
Transport of 1-Didecanoylglycerophosphoethanolamine (C12:0 Pe), Vescicular | 1-Didecanoylglycerophosphoethanolamine (C12:0 Pe) [extracellular] → 1-Didecanoylglycerophosphoethanolamine (C12:0 Pe) [cytosol] | several | 3.6.3.44, 3.6.3.1 | - | -
Transport of 1-Didecanoylglycerophosphoethanolamine (C12:0 Pe) (arm) | ATP + H2O + 1-Didecanoylglycerophosphoethanolamine (C12:0 Pe) → pmet_PE12_HSABCt | cytosol | - | ATP11A or ATP11C | -
Transport of 1-Didecanoylglycerophosphoethanolamine (C12:0 Pe) (No1) | pmet_PE12_HSABCt [cytosol] + 2.1786e-06 prot_P98196 [extracellular] → ADP [cytosol] + H+ [cytosol] + Pi [cytosol] + 1-Didecanoylglycerophosphoethanolamine (C12:0 Pe) [extracellular] | several | - | ATP11A | -
Transport of 1-Didecanoylglycerophosphoethanolamine (C12:0 Pe) (No2) | pmet_PE12_HSABCt [cytosol] + 2.1786e-06 prot_Q8NB49 [extracellular] → ADP [cytosol] + H+ [cytosol] + Pi [cytosol] + 1-Didecanoylglycerophosphoethanolamine (C12:0 Pe) [extracellular] | several | - | ATP11C | -
Transport of 1-Tridecanoylglycerophosphoethanolamine (C13:0 Pe), Vescicular | 1-Tridecanoylglycerophosphoethanolamine (C13:0 Pe) [extracellular] → 1-Tridecanoylglycerophosphoethanolamine (C13:0 Pe) [cytosol] | several | 3.6.3.44, 3.6.3.1 | - | -
Transport of 1-Tridecanoylglycerophosphoethanolamine (C13:0 Pe) (arm) | ATP + H2O + 1-Tridecanoylglycerophosphoethanolamine (C13:0 Pe) → pmet_Pe13_HSABCt | cytosol | - | ATP11A or ATP11C | -
Transport of 1-Tridecanoylglycerophosphoethanolamine (C13:0 Pe) (No1) | 2.1786e-06 prot_P98196 [extracellular] + pmet_Pe13_HSABCt [cytosol] → ADP [cytosol] + H+ [cytosol] + Pi [cytosol] + 1-Tridecanoylglycerophosphoethanolamine (C13:0 Pe) [extracellular] | several | - | ATP11A | -
Transport of 1-Tridecanoylglycerophosphoethanolamine (C13:0 Pe) (No2) | 2.1786e-06 prot_Q8NB49 [extracellular] + pmet_Pe13_HSABCt [cytosol] → ADP [cytosol] + H+ [cytosol] + Pi [cytosol] + 1-Tridecanoylglycerophosphoethanolamine (C13:0 Pe) [extracellular] | several | - | ATP11C | -
Transport of 1-Myristoylglycerophosphoethanolamine (C14:0 Pe), Vescicular | 1-Myristoylglycerophosphoethanolamine (C14:0 Pe) [extracellular] → 1-Myristoylglycerophosphoethanolamine (C14:0 Pe) [cytosol] | several | 3.6.3.44, 3.6.3.1 | - | -
Transport of 1-Myristoylglycerophosphoethanolamine (C14:0 Pe) (arm) | ATP + H2O + 1-Myristoylglycerophosphoethanolamine (C14:0 Pe) → pmet_PE14_HSABCt | cytosol | - | ATP11A or ATP11C | -
Transport of 1-Myristoylglycerophosphoethanolamine (C14:0 Pe) (No1) | 2.1786e-06 prot_P98196 [extracellular] + pmet_PE14_HSABCt [cytosol] → ADP [cytosol] + H+ [cytosol] + Pi [cytosol] + 1-Myristoylglycerophosphoethanolamine (C14:0 Pe) [extracellular] | several | - | ATP11A | -
Transport of 1-Myristoylglycerophosphoethanolamine (C14:0 Pe) (No2) | 2.1786e-06 prot_Q8NB49 [extracellular] + pmet_PE14_HSABCt [cytosol] → ADP [cytosol] + H+ [cytosol] + Pi [cytosol] + 1-Myristoylglycerophosphoethanolamine (C14:0 Pe) [extracellular] | several | - | ATP11C | -
Transport of 1-Pentadecanoylglycerophosphoethanolamine (C15:0 Pe), Vescicular | 1-Pentadecanoylglycerophosphoethanolamine (C15:0 Pe) [extracellular] → 1-Pentadecanoylglycerophosphoethanolamine (C15:0 Pe) [cytosol] | several | 3.6.3.44, 3.6.3.1 | - | -
Transport of 1-Pentadecanoylglycerophosphoethanolamine (C15:0 Pe) (arm) | ATP + H2O + 1-Pentadecanoylglycerophosphoethanolamine (C15:0 Pe) → pmet_PE15_HSABCt | cytosol | - | ATP11A or ATP11C | -
Transport of 1-Pentadecanoylglycerophosphoethanolamine (C15:0 Pe) (No1) | 2.1786e-06 prot_P98196 [extracellular] + pmet_PE15_HSABCt [cytosol] → ADP [cytosol] + H+ [cytosol] + Pi [cytosol] + 1-Pentadecanoylglycerophosphoethanolamine (C15:0 Pe) [extracellular] | several | - | ATP11A | -
Transport of 1-Pentadecanoylglycerophosphoethanolamine (C15:0 Pe) (No2) | 2.1786e-06 prot_Q8NB49 [extracellular] + pmet_PE15_HSABCt [cytosol] → ADP [cytosol] + H+ [cytosol] + Pi [cytosol] + 1-Pentadecanoylglycerophosphoethanolamine (C15:0 Pe) [extracellular] | several | - | ATP11C | -
Transport of 1-Hexadecenoylglycerophosphoethanolamine (C16:1 Pe, Delta 9), Vescicular | 1-Hexadecenoylglycerophosphoethanolamine (C16:1 Pe, Delta 9) [extracellular] → 1-Hexadecenoylglycerophosphoethanolamine (C16:1 Pe, Delta 9) [cytosol] | several | 3.6.3.44, 3.6.3.1 | - | -
Transport of 1-Hexadecenoylglycerophosphoethanolamine (C16:1 Pe, Delta 9) (arm) | ATP + H2O + 1-Hexadecenoylglycerophosphoethanolamine (C16:1 Pe, Delta 9) → pmet_PE161_HSABCt | cytosol | - | ATP11A or ATP11C | -
Transport of 1-Hexadecenoylglycerophosphoethanolamine (C16:1 Pe, Delta 9) (No1) | 2.1786e-06 prot_P98196 [extracellular] + pmet_PE161_HSABCt [cytosol] → ADP [cytosol] + H+ [cytosol] + Pi [cytosol] + 1-Hexadecenoylglycerophosphoethanolamine (C16:1 Pe, Delta 9) [extracellular] | several | - | ATP11A | -
Transport of 1-Hexadecenoylglycerophosphoethanolamine (C16:1 Pe, Delta 9) (No2) | 2.1786e-06 prot_Q8NB49 [extracellular] + pmet_PE161_HSABCt [cytosol] → ADP [cytosol] + H+ [cytosol] + Pi [cytosol] + 1-Hexadecenoylglycerophosphoethanolamine (C16:1 Pe, Delta 9) [extracellular] | several | - | ATP11C | -
Transport of 1-Heptadecanoylglycerophosphoethanolamine (C17:0 Pe), Vescicular | 1-Heptadecanoylglycerophosphoethanolamine (C17:0 Pe) [extracellular] → 1-Heptadecanoylglycerophosphoethanolamine (C17:0 Pe) [cytosol] | several | 3.6.3.44, 3.6.3.1 | - | -
Transport of 1-Heptadecanoylglycerophosphoethanolamine (C17:0 Pe) (arm) | ATP + H2O + 1-Heptadecanoylglycerophosphoethanolamine (C17:0 Pe) → pmet_PE17_HSABCt | cytosol | - | ATP11A or ATP11C | -
Transport of 1-Heptadecanoylglycerophosphoethanolamine (C17:0 Pe) (No1) | 2.1786e-06 prot_P98196 [extracellular] + pmet_PE17_HSABCt [cytosol] → ADP [cytosol] + H+ [cytosol] + Pi [cytosol] + 1-Heptadecanoylglycerophosphoethanolamine (C17:0 Pe) [extracellular] | several | - | ATP11A | -
Transport of 1-Heptadecanoylglycerophosphoethanolamine (C17:0 Pe) (No2) | 2.1786e-06 prot_Q8NB49 [extracellular] + pmet_PE17_HSABCt [cytosol] → ADP [cytosol] + H+ [cytosol] + Pi [cytosol] + 1-Heptadecanoylglycerophosphoethanolamine (C17:0 Pe) [extracellular] | several | - | ATP11C | -
1-Eicosatrienoylglycerophosphoethanolamine (Delta 11, 14, 17), Lpe (20:3), Vescicular | 1-Eicosatrienoylglycerophosphoethanolamine (Delta 11, 14, 17), Lpe (20:3) [extracellular] → 1-Eicosatrienoylglycerophosphoethanolamine (Delta 11, 14, 17), Lpe (20:3) [cytosol] | several | 3.6.3.44, 3.6.3.1 | - | -
1-Eicosatrienoylglycerophosphoethanolamine (Delta 11, 14, 17), Lpe (20:3) (arm) | ATP + H2O + 1-Eicosatrienoylglycerophosphoethanolamine (Delta 11, 14, 17), Lpe (20:3) → pmet_PE203_HSABCt | cytosol | - | ATP11A or ATP11C | -
1-Eicosatrienoylglycerophosphoethanolamine (Delta 11, 14, 17), Lpe (20:3) (No1) | 2.1786e-06 prot_P98196 [extracellular] + pmet_PE203_HSABCt [cytosol] → ADP [cytosol] + H+ [cytosol] + Pi [cytosol] + 1-Eicosatrienoylglycerophosphoethanolamine (Delta 11, 14, 17), Lpe (20:3) [extracellular] | several | - | ATP11A | -
1-Eicosatrienoylglycerophosphoethanolamine (Delta 11, 14, 17), Lpe (20:3) (No2) | 2.1786e-06 prot_Q8NB49 [extracellular] + pmet_PE203_HSABCt [cytosol] → ADP [cytosol] + H+ [cytosol] + Pi [cytosol] + 1-Eicosatrienoylglycerophosphoethanolamine (Delta 11, 14, 17), Lpe (20:3) [extracellular] | several | - | ATP11C | -
Transport of 1-Docosahexenoylglyceroethanolamine (Delta 4, 7, 10, 13, 16, 19), Lpe (22:6), Vescicular | 1-Docosahexenoylglyceroethanolamine (Delta 4, 7, 10, 13, 16, 19), Lpe (22:6) [extracellular] → 1-Docosahexenoylglyceroethanolamine (Delta 4, 7, 10, 13, 16, 19), Lpe (22:6) [cytosol] | several | 3.6.3.44, 3.6.3.1 | - | -
Transport of 1-Docosahexenoylglyceroethanolamine (Delta 4, 7, 10, 13, 16, 19), Lpe (22:6) (arm) | ATP + H2O + 1-Docosahexenoylglyceroethanolamine (Delta 4, 7, 10, 13, 16, 19), Lpe (22:6) → pmet_PE226_HSABCt | cytosol | - | ATP11A or ATP11C | -
Transport of 1-Docosahexenoylglyceroethanolamine (Delta 4, 7, 10, 13, 16, 19), Lpe (22:6) (No1) | 2.1786e-06 prot_P98196 [extracellular] + pmet_PE226_HSABCt [cytosol] → ADP [cytosol] + H+ [cytosol] + Pi [cytosol] + 1-Docosahexenoylglyceroethanolamine (Delta 4, 7, 10, 13, 16, 19), Lpe (22:6) [extracellular] | several | - | ATP11A | -
Transport of 1-Docosahexenoylglyceroethanolamine (Delta 4, 7, 10, 13, 16, 19), Lpe (22:6) (No2) | 2.1786e-06 prot_Q8NB49 [extracellular] + pmet_PE226_HSABCt [cytosol] → ADP [cytosol] + H+ [cytosol] + Pi [cytosol] + 1-Docosahexenoylglyceroethanolamine (Delta 4, 7, 10, 13, 16, 19), Lpe (22:6) [extracellular] | several | - | ATP11C | -
Transport of 2-Linoleoylglycerophosphoethanolamine, Vescicular | 2-Linoleoylglycerophosphoethanolamine [extracellular] → 2-Linoleoylglycerophosphoethanolamine [cytosol] | several | 3.6.3.44, 3.6.3.1 | - | -
Transport of 2-Linoleoylglycerophosphoethanolamine (arm) | ATP + H2O + 2-Linoleoylglycerophosphoethanolamine → pmet_PE2LINL_HSABCt | cytosol | - | ATP11A or ATP11C | -
Transport of 2-Linoleoylglycerophosphoethanolamine (No1) | 2.1786e-06 prot_P98196 [extracellular] + pmet_PE2LINL_HSABCt [cytosol] → ADP [cytosol] + H+ [cytosol] + Pi [cytosol] + 2-Linoleoylglycerophosphoethanolamine [extracellular] | several | - | ATP11A | -
Transport of 2-Linoleoylglycerophosphoethanolamine (No2) | 2.1786e-06 prot_Q8NB49 [extracellular] + pmet_PE2LINL_HSABCt [cytosol] → ADP [cytosol] + H+ [cytosol] + Pi [cytosol] + 2-Linoleoylglycerophosphoethanolamine [extracellular] | several | - | ATP11C | -
Transport of 1-Arachidonoyl-Sn-Glycero-3-Phosphoethanolamine, Vescicular | 1-Arachidonoyl-Sn-Glycero-3-Phosphoethanolamine [extracellular] → 1-Arachidonoyl-Sn-Glycero-3-Phosphoethanolamine [cytosol] | several | 3.6.3.44, 3.6.3.1 | - | -
Transport of 1-Arachidonoyl-Sn-Glycero-3-Phosphoethanolamine (arm) | ATP + H2O + 1-Arachidonoyl-Sn-Glycero-3-Phosphoethanolamine → pmet_PEAR_HSABCt | cytosol | - | ATP11A or ATP11C | -
Transport of 1-Arachidonoyl-Sn-Glycero-3-Phosphoethanolamine (No1) | 2.1786e-06 prot_P98196 [extracellular] + pmet_PEAR_HSABCt [cytosol] → ADP [cytosol] + H+ [cytosol] + Pi [cytosol] + 1-Arachidonoyl-Sn-Glycero-3-Phosphoethanolamine [extracellular] | several | - | ATP11A | -
Transport of 1-Arachidonoyl-Sn-Glycero-3-Phosphoethanolamine (No2) | 2.1786e-06 prot_Q8NB49 [extracellular] + pmet_PEAR_HSABCt [cytosol] → ADP [cytosol] + H+ [cytosol] + Pi [cytosol] + 1-Arachidonoyl-Sn-Glycero-3-Phosphoethanolamine [extracellular] | several | - | ATP11C | -
Transport of 1-Dihomo-Linolenoylglycerophosphoethanolamine (20:3, Delta 8, 11, 14), Vescicular | 1-Dihomo-Linolenoylglycerophosphoethanolamine (20:3, Delta 8, 11, 14) [extracellular] → 1-Dihomo-Linolenoylglycerophosphoethanolamine (20:3, Delta 8, 11, 14) [cytosol] | several | 3.6.3.44, 3.6.3.1 | - | -
Transport of 1-Dihomo-Linolenoylglycerophosphoethanolamine (20:3, Delta 8, 11, 14) (arm) | ATP + H2O + 1-Dihomo-Linolenoylglycerophosphoethanolamine (20:3, Delta 8, 11, 14) → pmet_PEDH203_HSABCt | cytosol | - | ATP11A or ATP11C | -
Transport of 1-Dihomo-Linolenoylglycerophosphoethanolamine (20:3, Delta 8, 11, 14) (No1) | 2.1786e-06 prot_P98196 [extracellular] + pmet_PEDH203_HSABCt [cytosol] → ADP [cytosol] + H+ [cytosol] + Pi [cytosol] + 1-Dihomo-Linolenoylglycerophosphoethanolamine (20:3, Delta 8, 11, 14) [extracellular] | several | - | ATP11A | -
Transport of 1-Dihomo-Linolenoylglycerophosphoethanolamine (20:3, Delta 8, 11, 14) (No2) | 2.1786e-06 prot_Q8NB49 [extracellular] + pmet_PEDH203_HSABCt [cytosol] → ADP [cytosol] + H+ [cytosol] + Pi [cytosol] + 1-Dihomo-Linolenoylglycerophosphoethanolamine (20:3, Delta 8, 11, 14) [extracellular] | several | - | ATP11C | -
Transport of 1-Linoleoylglycerophosphoethanolamine (Delta 9, 12), Vescicular | 1-Linoleoylglycerophosphoethanolamine (Delta 9,12) [extracellular] → 1-Linoleoylglycerophosphoethanolamine (Delta 9,12) [cytosol] | several | 3.6.3.44, 3.6.3.1 | - | -
Transport of 1-Linoleoylglycerophosphoethanolamine (Delta 9, 12) (arm) | ATP + H2O + 1-Linoleoylglycerophosphoethanolamine (Delta 9,12) → pmet_PELINL_HSABCt | cytosol | - | ATP11A or ATP11C | -
Transport of 1-Linoleoylglycerophosphoethanolamine (Delta 9, 12) (No1) | 2.1786e-06 prot_P98196 [extracellular] + pmet_PELINL_HSABCt [cytosol] → ADP [cytosol] + H+ [cytosol] + Pi [cytosol] + 1-Linoleoylglycerophosphoethanolamine (Delta 9,12) [extracellular] | several | - | ATP11A | -
Transport of 1-Linoleoylglycerophosphoethanolamine (Delta 9, 12) (No2) | 2.1786e-06 prot_Q8NB49 [extracellular] + pmet_PELINL_HSABCt [cytosol] → ADP [cytosol] + H+ [cytosol] + Pi [cytosol] + 1-Linoleoylglycerophosphoethanolamine (Delta 9,12) [extracellular] | several | - | ATP11C | -
Transport of 1-Oleoylglycerophosphoethanolamine (Delta 9), Vescicular | 1-Oleoylglycerophosphoethanolamine (Delta 9) [extracellular] → 1-Oleoylglycerophosphoethanolamine (Delta 9) [cytosol] | several | 3.6.3.1 | - | -
Transport of 1-Oleoylglycerophosphoethanolamine (Delta 9) (arm) | ATP + H2O + 1-Oleoylglycerophosphoethanolamine (Delta 9) → pmet_PEOLE_HSABCt | cytosol | - | ATP11A or ATP11C | -
Transport of 1-Oleoylglycerophosphoethanolamine (Delta 9) (No1) | 2.1786e-06 prot_P98196 [extracellular] + pmet_PEOLE_HSABCt [cytosol] → ADP [cytosol] + H+ [cytosol] + Pi [cytosol] + 1-Oleoylglycerophosphoethanolamine (Delta 9) [extracellular] | several | - | ATP11A | -
Transport of 1-Oleoylglycerophosphoethanolamine (Delta 9) (No2) | 2.1786e-06 prot_Q8NB49 [extracellular] + pmet_PEOLE_HSABCt [cytosol] → ADP [cytosol] + H+ [cytosol] + Pi [cytosol] + 1-Oleoylglycerophosphoethanolamine (Delta 9) [extracellular] | several | - | ATP11C | -

Subsystem: Transport reactions